Probable phospholipid-transporting ATPase VB (gene ATP10B, UniProt O94823, HMDBP07298, locus 5q34); also called ATPase class V type 10B (part 13 of 22)

Organism: Homo sapiens

Associated metabolites:
PA(18:1(11Z)/20:4(5Z,8Z,11Z,14Z)-OH(17)); PA(18:1(11Z)/20:4(5Z,8Z,11Z,14Z)-OH(18R)); PA(18:1(11Z)/20:4(5Z,8Z,11Z,14Z)-OH(19S)); PA(18:1(11Z)/20:4(5Z,8Z,11Z,14Z)-OH(20)); PA(18:1(11Z)/20:4(6E,8Z,11Z,13E)-2OH(5S,15S)); PA(18:1(11Z)/20:4(6E,8Z,11Z,14Z)+=O(5)); PA(18:1(11Z)/20:4(6E,8Z,11Z,14Z)-OH(5S)); PA(18:1(11Z)/20:4(6Z,8E,10E,14Z)-2OH(5S,12R)); PA(18:1(11Z)/20:4(7E,9E,11Z,13E)-3OH(5S,6R,15S)); PA(18:1(11Z)/20:4(8Z,11Z,14Z,17Z)); PA(18:1(11Z)/20:4(8Z,11Z,14Z,17Z)-2OH(5S,6R)); PA(18:1(11Z)/20:5(5Z,8Z,10E,14Z,17Z)-OH(12)); PA(18:1(11Z)/20:5(5Z,8Z,11Z,14Z,16E)-OH(18)); PA(18:1(11Z)/20:5(5Z,8Z,11Z,14Z,16E)-OH(18R)); PA(18:1(11Z)/20:5(5Z,8Z,11Z,14Z,17Z)); PA(18:1(11Z)/20:5(6E,8Z,11Z,14Z,17Z)-OH(5)); PA(18:1(11Z)/20:5(7Z,9Z,11E,13E,17Z)-3OH(5,6,15)); PA(18:1(11Z)/22:0); PA(18:1(11Z)/22:1(13Z)); PA(18:1(11Z)/22:2(13Z,16Z)); PA(18:1(11Z)/22:4(7Z,10Z,13Z,16Z)); PA(18:1(11Z)/22:5(4Z,7Z,10Z,13Z,16Z)); PA(18:1(11Z)/22:5(4Z,7Z,10Z,13Z,19Z)-O(16,17)); PA(18:1(11Z)/22:5(7Z,10Z,13Z,16Z,19Z)); PA(18:1(11Z)/22:6(4Z,7Z,10Z,12E,16Z,19Z)-OH(14)); PA(18:1(11Z)/22:6(4Z,7Z,10Z,13E,15E,19Z)-OH(17)); PA(18:1(11Z)/22:6(4Z,7Z,10Z,13Z,16Z,19Z)); PA(18:1(11Z)/22:6(4Z,7Z,11E,13Z,15E,19Z)-2OH(10S,17)); PA(18:1(11Z)/22:6(4Z,8Z,10Z,13Z,16Z,19Z)-OH(7)); PA(18:1(11Z)/22:6(5Z,7Z,10Z,13Z,16Z,19Z)-OH(4)); PA(18:1(11Z)/22:6(5Z,8E,10Z,13Z,15E,19Z)-2OH(7S, 17S)); PA(18:1(11Z)/24:0); PA(18:1(11Z)/24:1(15Z)); PA(18:1(11Z)/5-iso PGF2VI); PA(18:1(11Z)/6 keto-PGF1alpha); PA(18:1(11Z)/LTE4); PA(18:1(11Z)/PGD1); PA(18:1(11Z)/PGD2); PA(18:1(11Z)/PGE1); PA(18:1(11Z)/PGE2); PA(18:1(11Z)/PGF1alpha); PA(18:1(11Z)/PGF2alpha); PA(18:1(11Z)/PGJ2); PA(18:1(11Z)/TXB2); PA(18:1(12Z)-2OH(9,10)/10:0); PA(18:1(12Z)-2OH(9,10)/12:0); PA(18:1(12Z)-2OH(9,10)/13:0); PA(18:1(12Z)-2OH(9,10)/14:0); PA(18:1(12Z)-2OH(9,10)/14:1(9Z)); PA(18:1(12Z)-2OH(9,10)/15:0); PA(18:1(12Z)-2OH(9,10)/16:0); PA(18:1(12Z)-2OH(9,10)/16:1(9Z)); PA(18:1(12Z)-2OH(9,10)/17:0); PA(18:1(12Z)-2OH(9,10)/18:0); PA(18:1(12Z)-2OH(9,10)/18:1(11Z)); PA(18:1(12Z)-2OH(9,10)/18:1(9Z)); PA(18:1(12Z)-2OH(9,10)/18:2(9Z,11Z)); PA(18:1(12Z)-2OH(9,10)/18:2(9Z,12Z)); PA(18:1(12Z)-2OH(9,10)/18:3(6Z,9Z,12Z)); PA(18:1(12Z)-2OH(9,10)/18:3(9Z,12Z,15Z)); PA(18:1(12Z)-2OH(9,10)/18:4(6Z,9Z,12Z,15Z)); PA(18:1(12Z)-2OH(9,10)/19:0); PA(18:1(12Z)-2OH(9,10)/19:2(10Z,13Z)); PA(18:1(12Z)-2OH(9,10)/20:0); PA(18:1(12Z)-2OH(9,10)/20:1(11Z)); PA(18:1(12Z)-2OH(9,10)/20:2(11Z,14Z)); PA(18:1(12Z)-2OH(9,10)/20:3(5Z,8Z,11Z)); PA(18:1(12Z)-2OH(9,10)/20:3(8Z,11Z,14Z)); PA(18:1(12Z)-2OH(9,10)/20:4(5Z,8Z,11Z,14Z)); PA(18:1(12Z)-2OH(9,10)/20:4(8Z,11Z,14Z,17Z)); PA(18:1(12Z)-2OH(9,10)/20:5(5Z,8Z,11Z,14Z,17Z)); PA(18:1(12Z)-2OH(9,10)/21:0); PA(18:1(12Z)-2OH(9,10)/22:0); PA(18:1(12Z)-2OH(9,10)/22:1(13Z)); PA(18:1(12Z)-2OH(9,10)/22:2(13Z,16Z)); PA(18:1(12Z)-2OH(9,10)/22:4(7Z,10Z,13Z,16Z)); PA(18:1(12Z)-2OH(9,10)/22:5(4Z,7Z,10Z,13Z,16Z)); PA(18:1(12Z)-2OH(9,10)/22:5(7Z,10Z,13Z,16Z,19Z)); PA(18:1(12Z)-2OH(9,10)/22:6(4Z,7Z,10Z,13Z,16Z,19Z)); PA(18:1(12Z)-2OH(9,10)/24:0); PA(18:1(12Z)-2OH(9,10)/24:1(15Z)); PA(18:1(12Z)-2OH(9,10)/2:0); PA(18:1(12Z)-2OH(9,10)/8:0); PA(18:1(12Z)-2OH(9,10)/a-13:0); PA(18:1(12Z)-2OH(9,10)/a-15:0); PA(18:1(12Z)-2OH(9,10)/a-17:0); PA(18:1(12Z)-2OH(9,10)/a-21:0); PA(18:1(12Z)-2OH(9,10)/a-25:0); PA(18:1(12Z)-2OH(9,10)/i-12:0); PA(18:1(12Z)-2OH(9,10)/i-13:0); PA(18:1(12Z)-2OH(9,10)/i-14:0); PA(18:1(12Z)-2OH(9,10)/i-15:0); PA(18:1(12Z)-2OH(9,10)/i-16:0); PA(18:1(12Z)-2OH(9,10)/i-17:0); PA(18:1(12Z)-2OH(9,10)/i-18:0); PA(18:1(12Z)-2OH(9,10)/i-19:0); PA(18:1(12Z)-2OH(9,10)/i-20:0); PA(18:1(12Z)-2OH(9,10)/i-21:0); PA(18:1(12Z)-2OH(9,10)/i-22:0); PA(18:1(12Z)-2OH(9,10)/i-24:0); PA(18:1(12Z)-2OH(9,10)/P-16:0); PA(18:1(12Z)-O(9S,10R)/10:0); PA(18:1(12Z)-O(9S,10R)/12:0); PA(18:1(12Z)-O(9S,10R)/13:0); PA(18:1(12Z)-O(9S,10R)/14:0); PA(18:1(12Z)-O(9S,10R)/14:1(9Z)); PA(18:1(12Z)-O(9S,10R)/15:0); PA(18:1(12Z)-O(9S,10R)/16:0); PA(18:1(12Z)-O(9S,10R)/16:1(9Z)); PA(18:1(12Z)-O(9S,10R)/17:0); PA(18:1(12Z)-O(9S,10R)/18:0); PA(18:1(12Z)-O(9S,10R)/18:1(11Z)); PA(18:1(12Z)-O(9S,10R)/18:1(9Z)); PA(18:1(12Z)-O(9S,10R)/18:2(9Z,11Z)); PA(18:1(12Z)-O(9S,10R)/18:2(9Z,12Z)); PA(18:1(12Z)-O(9S,10R)/18:3(6Z,9Z,12Z)); PA(18:1(12Z)-O(9S,10R)/18:3(9Z,12Z,15Z)); PA(18:1(12Z)-O(9S,10R)/18:4(6Z,9Z,12Z,15Z)); PA(18:1(12Z)-O(9S,10R)/19:0); PA(18:1(12Z)-O(9S,10R)/19:2(10Z,13Z)); PA(18:1(12Z)-O(9S,10R)/20:0); PA(18:1(12Z)-O(9S,10R)/20:1(11Z)); PA(18:1(12Z)-O(9S,10R)/20:2(11Z,14Z)); PA(18:1(12Z)-O(9S,10R)/20:3(5Z,8Z,11Z)); PA(18:1(12Z)-O(9S,10R)/20:3(8Z,11Z,14Z)); PA(18:1(12Z)-O(9S,10R)/20:4(5Z,8Z,11Z,14Z)); PA(18:1(12Z)-O(9S,10R)/20:4(8Z,11Z,14Z,17Z)); PA(18:1(12Z)-O(9S,10R)/20:5(5Z,8Z,11Z,14Z,17Z)); PA(18:1(12Z)-O(9S,10R)/21:0); PA(18:1(12Z)-O(9S,10R)/22:0); PA(18:1(12Z)-O(9S,10R)/22:1(13Z)); PA(18:1(12Z)-O(9S,10R)/22:2(13Z,16Z)); PA(18:1(12Z)-O(9S,10R)/22:4(7Z,10Z,13Z,16Z)); PA(18:1(12Z)-O(9S,10R)/22:5(4Z,7Z,10Z,13Z,16Z)); PA(18:1(12Z)-O(9S,10R)/22:5(7Z,10Z,13Z,16Z,19Z)); PA(18:1(12Z)-O(9S,10R)/22:6(4Z,7Z,10Z,13Z,16Z,19Z)); PA(18:1(12Z)-O(9S,10R)/24:0); PA(18:1(12Z)-O(9S,10R)/24:1(15Z)); PA(18:1(12Z)-O(9S,10R)/2:0); PA(18:1(12Z)-O(9S,10R)/8:0); PA(18:1(12Z)-O(9S,10R)/a-13:0); PA(18:1(12Z)-O(9S,10R)/a-15:0); PA(18:1(12Z)-O(9S,10R)/a-17:0); PA(18:1(12Z)-O(9S,10R)/a-21:0); PA(18:1(12Z)-O(9S,10R)/a-25:0); PA(18:1(12Z)-O(9S,10R)/i-12:0); PA(18:1(12Z)-O(9S,10R)/i-13:0); PA(18:1(12Z)-O(9S,10R)/i-14:0); PA(18:1(12Z)-O(9S,10R)/i-15:0); PA(18:1(12Z)-O(9S,10R)/i-16:0); PA(18:1(12Z)-O(9S,10R)/i-17:0); PA(18:1(12Z)-O(9S,10R)/i-18:0); PA(18:1(12Z)-O(9S,10R)/i-19:0); PA(18:1(12Z)-O(9S,10R)/i-20:0); PA(18:1(12Z)-O(9S,10R)/i-21:0); PA(18:1(12Z)-O(9S,10R)/i-22:0); PA(18:1(12Z)-O(9S,10R)/i-24:0); PA(18:1(12Z)-O(9S,10R)/P-16:0); PA(18:1(9Z)-O(12,13)/10:0); PA(18:1(9Z)-O(12,13)/12:0); PA(18:1(9Z)-O(12,13)/13:0); PA(18:1(9Z)-O(12,13)/14:0); PA(18:1(9Z)-O(12,13)/14:1(9Z)); PA(18:1(9Z)-O(12,13)/15:0); PA(18:1(9Z)-O(12,13)/16:0); PA(18:1(9Z)-O(12,13)/16:1(9Z)); PA(18:1(9Z)-O(12,13)/17:0); PA(18:1(9Z)-O(12,13)/18:0); PA(18:1(9Z)-O(12,13)/18:1(11Z)); PA(18:1(9Z)-O(12,13)/18:1(9Z)); PA(18:1(9Z)-O(12,13)/18:2(9Z,11Z)); PA(18:1(9Z)-O(12,13)/18:2(9Z,12Z)); PA(18:1(9Z)-O(12,13)/18:3(6Z,9Z,12Z)); PA(18:1(9Z)-O(12,13)/18:3(9Z,12Z,15Z)); PA(18:1(9Z)-O(12,13)/18:4(6Z,9Z,12Z,15Z)); PA(18:1(9Z)-O(12,13)/19:0); PA(18:1(9Z)-O(12,13)/19:2(10Z,13Z)); PA(18:1(9Z)-O(12,13)/20:0); PA(18:1(9Z)-O(12,13)/20:1(11Z)); PA(18:1(9Z)-O(12,13)/20:2(11Z,14Z)); PA(18:1(9Z)-O(12,13)/20:3(5Z,8Z,11Z)); PA(18:1(9Z)-O(12,13)/20:3(8Z,11Z,14Z)); PA(18:1(9Z)-O(12,13)/20:4(5Z,8Z,11Z,14Z)); PA(18:1(9Z)-O(12,13)/20:4(8Z,11Z,14Z,17Z)); PA(18:1(9Z)-O(12,13)/20:5(5Z,8Z,11Z,14Z,17Z)); PA(18:1(9Z)-O(12,13)/21:0); PA(18:1(9Z)-O(12,13)/22:0); PA(18:1(9Z)-O(12,13)/22:1(13Z)); PA(18:1(9Z)-O(12,13)/22:2(13Z,16Z)); PA(18:1(9Z)-O(12,13)/22:4(7Z,10Z,13Z,16Z)); PA(18:1(9Z)-O(12,13)/22:5(4Z,7Z,10Z,13Z,16Z)); PA(18:1(9Z)-O(12,13)/22:5(7Z,10Z,13Z,16Z,19Z)); PA(18:1(9Z)-O(12,13)/22:6(4Z,7Z,10Z,13Z,16Z,19Z)); PA(18:1(9Z)-O(12,13)/24:0); PA(18:1(9Z)-O(12,13)/24:1(15Z)); PA(18:1(9Z)-O(12,13)/2:0); PA(18:1(9Z)-O(12,13)/8:0); PA(18:1(9Z)-O(12,13)/a-13:0); PA(18:1(9Z)-O(12,13)/a-15:0); PA(18:1(9Z)-O(12,13)/a-17:0); PA(18:1(9Z)-O(12,13)/a-21:0); PA(18:1(9Z)-O(12,13)/a-25:0); PA(18:1(9Z)-O(12,13)/i-12:0); PA(18:1(9Z)-O(12,13)/i-13:0); PA(18:1(9Z)-O(12,13)/i-14:0); PA(18:1(9Z)-O(12,13)/i-15:0); PA(18:1(9Z)-O(12,13)/i-16:0); PA(18:1(9Z)-O(12,13)/i-17:0); PA(18:1(9Z)-O(12,13)/i-18:0); PA(18:1(9Z)-O(12,13)/i-19:0); PA(18:1(9Z)-O(12,13)/i-20:0); PA(18:1(9Z)-O(12,13)/i-21:0); PA(18:1(9Z)-O(12,13)/i-22:0); PA(18:1(9Z)-O(12,13)/i-24:0); PA(18:1(9Z)-O(12,13)/P-16:0); PA(18:1(9Z)/14:0); PA(18:1(9Z)/14:1(9Z)); PA(18:1(9Z)/15:0); PA(18:1(9Z)/16:0); PA(18:1(9Z)/16:1(9Z)); PA(18:1(9Z)/18:0); PA(18:1(9Z)/18:1(12Z)-2OH(9,10)); PA(18:1(9Z)/18:1(12Z)-O(9S,10R)); PA(18:1(9Z)/18:1(9Z)-O(12,13)); PA(18:1(9Z)/18:2(10E,12Z)+=O(9)); PA(18:1(9Z)/18:2(9Z,11E)+=O(13)); PA(18:1(9Z)/18:2(9Z,12Z)); PA(18:1(9Z)/18:3(10,12,15)-OH(9)); PA(18:1(9Z)/18:3(6Z,9Z,12Z)); PA(18:1(9Z)/18:3(9,11,15)-OH(13)); PA(18:1(9Z)/18:3(9Z,12Z,15Z)); PA(18:1(9Z)/18:4(6Z,9Z,12Z,15Z)); PA(18:1(9Z)/20:0); PA(18:1(9Z)/20:1(11Z)); PA(18:1(9Z)/20:2(11Z,14Z)); PA(18:1(9Z)/20:3(5Z,11Z,14Z)-O(8,9)); PA(18:1(9Z)/20:3(5Z,8Z,11Z)); PA(18:1(9Z)/20:3(5Z,8Z,11Z)-O(14R,15S)); PA(18:1(9Z)/20:3(5Z,8Z,14Z)-O(11S,12R)); PA(18:1(9Z)/20:3(6,8,11)-OH(5)); PA(18:1(9Z)/20:3(8Z,11Z,14Z)); PA(18:1(9Z)/20:3(8Z,11Z,14Z)-2OH(5,6)); PA(18:1(9Z)/20:3(8Z,11Z,14Z)-O(5,6)); PA(18:1(9Z)/20:4(5E,8Z,12Z,14Z)-OH(11R)); PA(18:1(9Z)/20:4(5Z,7E,11Z,14Z)-OH(9)); PA(18:1(9Z)/20:4(5Z,8Z,10E,14Z)-OH(12S)); PA(18:1(9Z)/20:4(5Z,8Z,11Z,13E)+=O(15)); PA(18:1(9Z)/20:4(5Z,8Z,11Z,13E)-OH(15S)); PA(18:1(9Z)/20:4(5Z,8Z,11Z,14Z)); PA(18:1(9Z)/20:4(5Z,8Z,11Z,14Z)-OH(16R)); PA(18:1(9Z)/20:4(5Z,8Z,11Z,14Z)-OH(17)); PA(18:1(9Z)/20:4(5Z,8Z,11Z,14Z)-OH(18R)); PA(18:1(9Z)/20:4(5Z,8Z,11Z,14Z)-OH(19S)); PA(18:1(9Z)/20:4(5Z,8Z,11Z,14Z)-OH(20)); PA(18:1(9Z)/20:4(6E,8Z,11Z,13E)-2OH(5S,15S)); PA(18:1(9Z)/20:4(6E,8Z,11Z,14Z)+=O(5)); PA(18:1(9Z)/20:4(6E,8Z,11Z,14Z)-OH(5S)); PA(18:1(9Z)/20:4(6Z,8E,10E,14Z)-2OH(5S,12R)); PA(18:1(9Z)/20:4(7E,9E,11Z,13E)-3OH(5S,6R,15S)); PA(18:1(9Z)/20:4(8Z,11Z,14Z,17Z)); PA(18:1(9Z)/20:4(8Z,11Z,14Z,17Z)-2OH(5S,6R)); PA(18:1(9Z)/20:5(5Z,8Z,10E,14Z,17Z)-OH(12)); PA(18:1(9Z)/20:5(5Z,8Z,11Z,14Z,16E)-OH(18)); PA(18:1(9Z)/20:5(5Z,8Z,11Z,14Z,16E)-OH(18R)); PA(18:1(9Z)/20:5(5Z,8Z,11Z,14Z,17Z)); PA(18:1(9Z)/20:5(6E,8Z,11Z,14Z,17Z)-OH(5)); PA(18:1(9Z)/20:5(7Z,9Z,11E,13E,17Z)-3OH(5,6,15)); PA(18:1(9Z)/22:0); PA(18:1(9Z)/22:1(13Z)); PA(18:1(9Z)/22:2(13Z,16Z)); PA(18:1(9Z)/22:4(7Z,10Z,13Z,16Z)); PA(18:1(9Z)/22:5(4Z,7Z,10Z,13Z,16Z)); PA(18:1(9Z)/22:5(4Z,7Z,10Z,13Z,19Z)-O(16,17)); PA(18:1(9Z)/22:5(7Z,10Z,13Z,16Z,19Z)); PA(18:1(9Z)/22:6(4Z,7Z,10Z,12E,16Z,19Z)-OH(14)); PA(18:1(9Z)/22:6(4Z,7Z,10Z,13E,15E,19Z)-OH(17)); PA(18:1(9Z)/22:6(4Z,7Z,10Z,13Z,16Z,19Z)); PA(18:1(9Z)/22:6(4Z,7Z,11E,13Z,15E,19Z)-2OH(10S,17)); PA(18:1(9Z)/22:6(4Z,8Z,10Z,13Z,16Z,19Z)-OH(7)); PA(18:1(9Z)/22:6(5Z,7Z,10Z,13Z,16Z,19Z)-OH(4)); PA(18:1(9Z)/22:6(5Z,8E,10Z,13Z,15E,19Z)-2OH(7S, 17S)); PA(18:1(9Z)/24:0); PA(18:1(9Z)/24:1(15Z)); PA(18:1(9Z)/5-iso PGF2VI); PA(18:1(9Z)/6 keto-PGF1alpha); PA(18:1(9Z)/LTE4); PA(18:1(9Z)/PGD1); PA(18:1(9Z)/PGD2); PA(18:1(9Z)/PGE1); PA(18:1(9Z)/PGE2); PA(18:1(9Z)/PGF1alpha); PA(18:1(9Z)/PGF2alpha); PA(18:1(9Z)/PGJ2); PA(18:1(9Z)/TXB2); PA(18:2(10E,12Z)+=O(9)/10:0); PA(18:2(10E,12Z)+=O(9)/12:0); PA(18:2(10E,12Z)+=O(9)/13:0); PA(18:2(10E,12Z)+=O(9)/14:0); PA(18:2(10E,12Z)+=O(9)/14:1(9Z)); PA(18:2(10E,12Z)+=O(9)/15:0); PA(18:2(10E,12Z)+=O(9)/16:0); PA(18:2(10E,12Z)+=O(9)/16:1(9Z)); PA(18:2(10E,12Z)+=O(9)/17:0); PA(18:2(10E,12Z)+=O(9)/18:0); PA(18:2(10E,12Z)+=O(9)/18:1(11Z)); PA(18:2(10E,12Z)+=O(9)/18:1(9Z)); PA(18:2(10E,12Z)+=O(9)/18:2(9Z,11Z)); PA(18:2(10E,12Z)+=O(9)/18:2(9Z,12Z)); PA(18:2(10E,12Z)+=O(9)/18:3(6Z,9Z,12Z)); PA(18:2(10E,12Z)+=O(9)/18:3(9Z,12Z,15Z)); PA(18:2(10E,12Z)+=O(9)/18:4(6Z,9Z,12Z,15Z)); PA(18:2(10E,12Z)+=O(9)/19:0); PA(18:2(10E,12Z)+=O(9)/19:2(10Z,13Z)); PA(18:2(10E,12Z)+=O(9)/20:0); PA(18:2(10E,12Z)+=O(9)/20:1(11Z)); PA(18:2(10E,12Z)+=O(9)/20:2(11Z,14Z)); PA(18:2(10E,12Z)+=O(9)/20:3(5Z,8Z,11Z)); PA(18:2(10E,12Z)+=O(9)/20:3(8Z,11Z,14Z)); PA(18:2(10E,12Z)+=O(9)/20:4(5Z,8Z,11Z,14Z)); PA(18:2(10E,12Z)+=O(9)/20:4(8Z,11Z,14Z,17Z)); PA(18:2(10E,12Z)+=O(9)/20:5(5Z,8Z,11Z,14Z,17Z)); PA(18:2(10E,12Z)+=O(9)/21:0); PA(18:2(10E,12Z)+=O(9)/22:0); PA(18:2(10E,12Z)+=O(9)/22:1(13Z)); PA(18:2(10E,12Z)+=O(9)/22:2(13Z,16Z)); PA(18:2(10E,12Z)+=O(9)/22:4(7Z,10Z,13Z,16Z)); PA(18:2(10E,12Z)+=O(9)/22:5(4Z,7Z,10Z,13Z,16Z)); PA(18:2(10E,12Z)+=O(9)/22:5(7Z,10Z,13Z,16Z,19Z)); PA(18:2(10E,12Z)+=O(9)/22:6(4Z,7Z,10Z,13Z,16Z,19Z)); PA(18:2(10E,12Z)+=O(9)/24:0); PA(18:2(10E,12Z)+=O(9)/24:1(15Z)); PA(18:2(10E,12Z)+=O(9)/2:0); PA(18:2(10E,12Z)+=O(9)/8:0); PA(18:2(10E,12Z)+=O(9)/a-13:0); PA(18:2(10E,12Z)+=O(9)/a-15:0); PA(18:2(10E,12Z)+=O(9)/a-17:0); PA(18:2(10E,12Z)+=O(9)/a-21:0); PA(18:2(10E,12Z)+=O(9)/a-25:0); PA(18:2(10E,12Z)+=O(9)/i-12:0); PA(18:2(10E,12Z)+=O(9)/i-13:0); PA(18:2(10E,12Z)+=O(9)/i-14:0); PA(18:2(10E,12Z)+=O(9)/i-15:0); PA(18:2(10E,12Z)+=O(9)/i-16:0); PA(18:2(10E,12Z)+=O(9)/i-17:0); PA(18:2(10E,12Z)+=O(9)/i-18:0); PA(18:2(10E,12Z)+=O(9)/i-19:0); PA(18:2(10E,12Z)+=O(9)/i-20:0); PA(18:2(10E,12Z)+=O(9)/i-21:0); PA(18:2(10E,12Z)+=O(9)/i-22:0); PA(18:2(10E,12Z)+=O(9)/i-24:0); PA(18:2(10E,12Z)+=O(9)/P-16:0); PA(18:2(9Z,11E)+=O(13)/10:0); PA(18:2(9Z,11E)+=O(13)/12:0); PA(18:2(9Z,11E)+=O(13)/13:0); PA(18:2(9Z,11E)+=O(13)/14:0); PA(18:2(9Z,11E)+=O(13)/14:1(9Z)); PA(18:2(9Z,11E)+=O(13)/15:0); PA(18:2(9Z,11E)+=O(13)/16:0); PA(18:2(9Z,11E)+=O(13)/16:1(9Z)); PA(18:2(9Z,11E)+=O(13)/17:0); PA(18:2(9Z,11E)+=O(13)/18:0); PA(18:2(9Z,11E)+=O(13)/18:1(11Z)); PA(18:2(9Z,11E)+=O(13)/18:1(9Z)); PA(18:2(9Z,11E)+=O(13)/18:2(9Z,11Z)); PA(18:2(9Z,11E)+=O(13)/18:2(9Z,12Z)); PA(18:2(9Z,11E)+=O(13)/18:3(6Z,9Z,12Z)); PA(18:2(9Z,11E)+=O(13)/18:3(9Z,12Z,15Z)); PA(18:2(9Z,11E)+=O(13)/18:4(6Z,9Z,12Z,15Z)); PA(18:2(9Z,11E)+=O(13)/19:0); PA(18:2(9Z,11E)+=O(13)/19:2(10Z,13Z)); PA(18:2(9Z,11E)+=O(13)/20:0); PA(18:2(9Z,11E)+=O(13)/20:1(11Z)); PA(18:2(9Z,11E)+=O(13)/20:2(11Z,14Z)); PA(18:2(9Z,11E)+=O(13)/20:3(5Z,8Z,11Z)); PA(18:2(9Z,11E)+=O(13)/20:3(8Z,11Z,14Z)); PA(18:2(9Z,11E)+=O(13)/20:4(5Z,8Z,11Z,14Z)); PA(18:2(9Z,11E)+=O(13)/20:4(8Z,11Z,14Z,17Z)); PA(18:2(9Z,11E)+=O(13)/20:5(5Z,8Z,11Z,14Z,17Z)); PA(18:2(9Z,11E)+=O(13)/21:0); PA(18:2(9Z,11E)+=O(13)/22:0); PA(18:2(9Z,11E)+=O(13)/22:1(13Z)); PA(18:2(9Z,11E)+=O(13)/22:2(13Z,16Z)); PA(18:2(9Z,11E)+=O(13)/22:4(7Z,10Z,13Z,16Z)); PA(18:2(9Z,11E)+=O(13)/22:5(4Z,7Z,10Z,13Z,16Z)); PA(18:2(9Z,11E)+=O(13)/22:5(7Z,10Z,13Z,16Z,19Z)); PA(18:2(9Z,11E)+=O(13)/22:6(4Z,7Z,10Z,13Z,16Z,19Z)); PA(18:2(9Z,11E)+=O(13)/24:0); PA(18:2(9Z,11E)+=O(13)/24:1(15Z)); PA(18:2(9Z,11E)+=O(13)/2:0); PA(18:2(9Z,11E)+=O(13)/8:0); PA(18:2(9Z,11E)+=O(13)/a-13:0); PA(18:2(9Z,11E)+=O(13)/a-15:0); PA(18:2(9Z,11E)+=O(13)/a-17:0); PA(18:2(9Z,11E)+=O(13)/a-21:0); PA(18:2(9Z,11E)+=O(13)/a-25:0); PA(18:2(9Z,11E)+=O(13)/i-12:0); PA(18:2(9Z,11E)+=O(13)/i-13:0); PA(18:2(9Z,11E)+=O(13)/i-14:0); PA(18:2(9Z,11E)+=O(13)/i-15:0); PA(18:2(9Z,11E)+=O(13)/i-16:0); PA(18:2(9Z,11E)+=O(13)/i-17:0); PA(18:2(9Z,11E)+=O(13)/i-18:0); PA(18:2(9Z,11E)+=O(13)/i-19:0); PA(18:2(9Z,11E)+=O(13)/i-20:0); PA(18:2(9Z,11E)+=O(13)/i-21:0); PA(18:2(9Z,11E)+=O(13)/i-22:0); PA(18:2(9Z,11E)+=O(13)/i-24:0); PA(18:2(9Z,11E)+=O(13)/P-16:0); PA(18:2(9Z,11Z)/18:1(12Z)-2OH(9,10)); PA(18:2(9Z,11Z)/18:1(12Z)-O(9S,10R)); PA(18:2(9Z,11Z)/18:1(9Z)-O(12,13)); PA(18:2(9Z,11Z)/18:2(10E,12Z)+=O(9)); PA(18:2(9Z,11Z)/18:2(9Z,11E)+=O(13)); PA(18:2(9Z,11Z)/18:3(10,12,15)-OH(9)); PA(18:2(9Z,11Z)/18:3(9,11,15)-OH(13)); PA(18:2(9Z,11Z)/20:3(5Z,11Z,14Z)-O(8,9)); PA(18:2(9Z,11Z)/20:3(5Z,8Z,11Z)-O(14R,15S)); PA(18:2(9Z,11Z)/20:3(5Z,8Z,14Z)-O(11S,12R)); PA(18:2(9Z,11Z)/20:3(6,8,11)-OH(5)); PA(18:2(9Z,11Z)/20:3(8Z,11Z,14Z)-2OH(5,6)); PA(18:2(9Z,11Z)/20:3(8Z,11Z,14Z)-O(5,6)); PA(18:2(9Z,11Z)/20:4(5E,8Z,12Z,14Z)-OH(11R)); PA(18:2(9Z,11Z)/20:4(5Z,7E,11Z,14Z)-OH(9)); PA(18:2(9Z,11Z)/20:4(5Z,8Z,10E,14Z)-OH(12S)); PA(18:2(9Z,11Z)/20:4(5Z,8Z,11Z,13E)+=O(15)); PA(18:2(9Z,11Z)/20:4(5Z,8Z,11Z,13E)-OH(15S)); PA(18:2(9Z,11Z)/20:4(5Z,8Z,11Z,14Z)-OH(16R)); PA(18:2(9Z,11Z)/20:4(5Z,8Z,11Z,14Z)-OH(17)); PA(18:2(9Z,11Z)/20:4(5Z,8Z,11Z,14Z)-OH(18R)); PA(18:2(9Z,11Z)/20:4(5Z,8Z,11Z,14Z)-OH(19S)); PA(18:2(9Z,11Z)/20:4(5Z,8Z,11Z,14Z)-OH(20)); PA(18:2(9Z,11Z)/20:4(6E,8Z,11Z,13E)-2OH(5S,15S)); PA(18:2(9Z,11Z)/20:4(6E,8Z,11Z,14Z)+=O(5)); PA(18:2(9Z,11Z)/20:4(6E,8Z,11Z,14Z)-OH(5S)); PA(18:2(9Z,11Z)/20:4(6Z,8E,10E,14Z)-2OH(5S,12R)); PA(18:2(9Z,11Z)/20:4(7E,9E,11Z,13E)-3OH(5S,6R,15S)); PA(18:2(9Z,11Z)/20:4(8Z,11Z,14Z,17Z)-2OH(5S,6R)); PA(18:2(9Z,11Z)/20:5(5Z,8Z,10E,14Z,17Z)-OH(12)); PA(18:2(9Z,11Z)/20:5(5Z,8Z,11Z,14Z,16E)-OH(18)); PA(18:2(9Z,11Z)/20:5(5Z,8Z,11Z,14Z,16E)-OH(18R)); PA(18:2(9Z,11Z)/20:5(6E,8Z,11Z,14Z,17Z)-OH(5)); PA(18:2(9Z,11Z)/20:5(7Z,9Z,11E,13E,17Z)-3OH(5,6,15)); PA(18:2(9Z,11Z)/22:5(4Z,7Z,10Z,13Z,19Z)-O(16,17)); PA(18:2(9Z,11Z)/22:6(4Z,7Z,10Z,12E,16Z,19Z)-OH(14)); PA(18:2(9Z,11Z)/22:6(4Z,7Z,10Z,13E,15E,19Z)-OH(17)); PA(18:2(9Z,11Z)/22:6(4Z,7Z,11E,13Z,15E,19Z)-2OH(10S,17)); PA(18:2(9Z,11Z)/22:6(4Z,8Z,10Z,13Z,16Z,19Z)-OH(7)); PA(18:2(9Z,11Z)/22:6(5Z,7Z,10Z,13Z,16Z,19Z)-OH(4)); PA(18:2(9Z,11Z)/22:6(5Z,8E,10Z,13Z,15E,19Z)-2OH(7S, 17S)); PA(18:2(9Z,11Z)/5-iso PGF2VI); PA(18:2(9Z,11Z)/6 keto-PGF1alpha); PA(18:2(9Z,11Z)/LTE4); PA(18:2(9Z,11Z)/PGD1); PA(18:2(9Z,11Z)/PGD2); PA(18:2(9Z,11Z)/PGE1); PA(18:2(9Z,11Z)/PGE2); PA(18:2(9Z,11Z)/PGF1alpha); PA(18:2(9Z,11Z)/PGF2alpha); PA(18:2(9Z,11Z)/PGJ2); PA(18:2(9Z,11Z)/TXB2); PA(18:2(9Z,12Z)/14:0); PA(18:2(9Z,12Z)/14:1(9Z)); PA(18:2(9Z,12Z)/15:0); PA(18:2(9Z,12Z)/16:0); PA(18:2(9Z,12Z)/16:1(9Z)); PA(18:2(9Z,12Z)/18:0); PA(18:2(9Z,12Z)/18:1(11Z)); PA(18:2(9Z,12Z)/18:1(12Z)-2OH(9,10)); PA(18:2(9Z,12Z)/18:1(12Z)-O(9S,10R)); PA(18:2(9Z,12Z)/18:1(9Z)); PA(18:2(9Z,12Z)/18:1(9Z)-O(12,13)); PA(18:2(9Z,12Z)/18:2(10E,12Z)+=O(9)); PA(18:2(9Z,12Z)/18:2(9Z,11E)+=O(13)); PA(18:2(9Z,12Z)/18:2(9Z,12Z)); PA(18:2(9Z,12Z)/18:3(10,12,15)-OH(9)); PA(18:2(9Z,12Z)/18:3(6Z,9Z,12Z)); PA(18:2(9Z,12Z)/18:3(9,11,15)-OH(13)); PA(18:2(9Z,12Z)/18:3(9Z,12Z,15Z)); PA(18:2(9Z,12Z)/18:4(6Z,9Z,12Z,15Z)); PA(18:2(9Z,12Z)/20:0); PA(18:2(9Z,12Z)/20:1(11Z)); PA(18:2(9Z,12Z)/20:2(11Z,14Z)); PA(18:2(9Z,12Z)/20:3(5Z,11Z,14Z)-O(8,9)); PA(18:2(9Z,12Z)/20:3(5Z,8Z,11Z)); PA(18:2(9Z,12Z)/20:3(5Z,8Z,11Z)-O(14R,15S)); PA(18:2(9Z,12Z)/20:3(5Z,8Z,14Z)-O(11S,12R)); PA(18:2(9Z,12Z)/20:3(6,8,11)-OH(5)); PA(18:2(9Z,12Z)/20:3(8Z,11Z,14Z)); PA(18:2(9Z,12Z)/20:3(8Z,11Z,14Z)-2OH(5,6)); PA(18:2(9Z,12Z)/20:3(8Z,11Z,14Z)-O(5,6)); PA(18:2(9Z,12Z)/20:4(5E,8Z,12Z,14Z)-OH(11R)); PA(18:2(9Z,12Z)/20:4(5Z,7E,11Z,14Z)-OH(9)); PA(18:2(9Z,12Z)/20:4(5Z,8Z,10E,14Z)-OH(12S)); PA(18:2(9Z,12Z)/20:4(5Z,8Z,11Z,13E)+=O(15)); PA(18:2(9Z,12Z)/20:4(5Z,8Z,11Z,13E)-OH(15S)); PA(18:2(9Z,12Z)/20:4(5Z,8Z,11Z,14Z)); PA(18:2(9Z,12Z)/20:4(5Z,8Z,11Z,14Z)-OH(16R)); PA(18:2(9Z,12Z)/20:4(5Z,8Z,11Z,14Z)-OH(17)); PA(18:2(9Z,12Z)/20:4(5Z,8Z,11Z,14Z)-OH(18R)); PA(18:2(9Z,12Z)/20:4(5Z,8Z,11Z,14Z)-OH(19S)); PA(18:2(9Z,12Z)/20:4(5Z,8Z,11Z,14Z)-OH(20)); PA(18:2(9Z,12Z)/20:4(6E,8Z,11Z,13E)-2OH(5S,15S)); PA(18:2(9Z,12Z)/20:4(6E,8Z,11Z,14Z)+=O(5)); PA(18:2(9Z,12Z)/20:4(6E,8Z,11Z,14Z)-OH(5S)); PA(18:2(9Z,12Z)/20:4(6Z,8E,10E,14Z)-2OH(5S,12R)); PA(18:2(9Z,12Z)/20:4(7E,9E,11Z,13E)-3OH(5S,6R,15S)); PA(18:2(9Z,12Z)/20:4(8Z,11Z,14Z,17Z)); PA(18:2(9Z,12Z)/20:4(8Z,11Z,14Z,17Z)-2OH(5S,6R)); PA(18:2(9Z,12Z)/20:5(5Z,8Z,10E,14Z,17Z)-OH(12)); PA(18:2(9Z,12Z)/20:5(5Z,8Z,11Z,14Z,16E)-OH(18)); PA(18:2(9Z,12Z)/20:5(5Z,8Z,11Z,14Z,16E)-OH(18R)); PA(18:2(9Z,12Z)/20:5(5Z,8Z,11Z,14Z,17Z)); PA(18:2(9Z,12Z)/20:5(6E,8Z,11Z,14Z,17Z)-OH(5)); PA(18:2(9Z,12Z)/20:5(7Z,9Z,11E,13E,17Z)-3OH(5,6,15)); PA(18:2(9Z,12Z)/22:0); PA(18:2(9Z,12Z)/22:1(13Z)); PA(18:2(9Z,12Z)/22:2(13Z,16Z)); PA(18:2(9Z,12Z)/22:4(7Z,10Z,13Z,16Z)); PA(18:2(9Z,12Z)/22:5(4Z,7Z,10Z,13Z,16Z)); PA(18:2(9Z,12Z)/22:5(4Z,7Z,10Z,13Z,19Z)-O(16,17)); PA(18:2(9Z,12Z)/22:5(7Z,10Z,13Z,16Z,19Z)); PA(18:2(9Z,12Z)/22:6(4Z,7Z,10Z,12E,16Z,19Z)-OH(14)); PA(18:2(9Z,12Z)/22:6(4Z,7Z,10Z,13E,15E,19Z)-OH(17)); PA(18:2(9Z,12Z)/22:6(4Z,7Z,10Z,13Z,16Z,19Z)); PA(18:2(9Z,12Z)/22:6(4Z,7Z,11E,13Z,15E,19Z)-2OH(10S,17)); PA(18:2(9Z,12Z)/22:6(4Z,8Z,10Z,13Z,16Z,19Z)-OH(7)); PA(18:2(9Z,12Z)/22:6(5Z,7Z,10Z,13Z,16Z,19Z)-OH(4)); PA(18:2(9Z,12Z)/22:6(5Z,8E,10Z,13Z,15E,19Z)-2OH(7S, 17S)); PA(18:2(9Z,12Z)/24:0); PA(18:2(9Z,12Z)/24:1(15Z)); PA(18:2(9Z,12Z)/5-iso PGF2VI); PA(18:2(9Z,12Z)/6 keto-PGF1alpha); PA(18:2(9Z,12Z)/LTE4); PA(18:2(9Z,12Z)/PGD1); PA(18:2(9Z,12Z)/PGD2); PA(18:2(9Z,12Z)/PGE1); PA(18:2(9Z,12Z)/PGE2); PA(18:2(9Z,12Z)/PGF1alpha); PA(18:2(9Z,12Z)/PGF2alpha); PA(18:2(9Z,12Z)/PGJ2); PA(18:2(9Z,12Z)/TXB2); PA(18:3(10,12,15)-OH(9)/10:0); PA(18:3(10,12,15)-OH(9)/12:0); PA(18:3(10,12,15)-OH(9)/13:0); PA(18:3(10,12,15)-OH(9)/14:0); PA(18:3(10,12,15)-OH(9)/14:1(9Z)); PA(18:3(10,12,15)-OH(9)/15:0); PA(18:3(10,12,15)-OH(9)/16:0); PA(18:3(10,12,15)-OH(9)/16:1(9Z)); PA(18:3(10,12,15)-OH(9)/17:0); PA(18:3(10,12,15)-OH(9)/18:0); PA(18:3(10,12,15)-OH(9)/18:1(11Z)); PA(18:3(10,12,15)-OH(9)/18:1(9Z)); PA(18:3(10,12,15)-OH(9)/18:2(9Z,11Z)); PA(18:3(10,12,15)-OH(9)/18:2(9Z,12Z)); PA(18:3(10,12,15)-OH(9)/18:3(6Z,9Z,12Z)); PA(18:3(10,12,15)-OH(9)/18:3(9Z,12Z,15Z)); PA(18:3(10,12,15)-OH(9)/18:4(6Z,9Z,12Z,15Z)); PA(18:3(10,12,15)-OH(9)/19:0); PA(18:3(10,12,15)-OH(9)/19:2(10Z,13Z)); PA(18:3(10,12,15)-OH(9)/20:0); PA(18:3(10,12,15)-OH(9)/20:1(11Z)); PA(18:3(10,12,15)-OH(9)/20:2(11Z,14Z)); PA(18:3(10,12,15)-OH(9)/20:3(5Z,8Z,11Z)); PA(18:3(10,12,15)-OH(9)/20:3(8Z,11Z,14Z)); PA(18:3(10,12,15)-OH(9)/20:4(5Z,8Z,11Z,14Z)); PA(18:3(10,12,15)-OH(9)/20:4(8Z,11Z,14Z,17Z)); PA(18:3(10,12,15)-OH(9)/20:5(5Z,8Z,11Z,14Z,17Z)); PA(18:3(10,12,15)-OH(9)/21:0); PA(18:3(10,12,15)-OH(9)/22:0); PA(18:3(10,12,15)-OH(9)/22:1(13Z)); PA(18:3(10,12,15)-OH(9)/22:2(13Z,16Z)); PA(18:3(10,12,15)-OH(9)/22:4(7Z,10Z,13Z,16Z)); PA(18:3(10,12,15)-OH(9)/22:5(4Z,7Z,10Z,13Z,16Z)); PA(18:3(10,12,15)-OH(9)/22:5(7Z,10Z,13Z,16Z,19Z)); PA(18:3(10,12,15)-OH(9)/22:6(4Z,7Z,10Z,13Z,16Z,19Z)); PA(18:3(10,12,15)-OH(9)/24:0); PA(18:3(10,12,15)-OH(9)/24:1(15Z)); PA(18:3(10,12,15)-OH(9)/2:0); PA(18:3(10,12,15)-OH(9)/8:0); PA(18:3(10,12,15)-OH(9)/a-13:0); PA(18:3(10,12,15)-OH(9)/a-15:0); PA(18:3(10,12,15)-OH(9)/a-17:0); PA(18:3(10,12,15)-OH(9)/a-21:0); PA(18:3(10,12,15)-OH(9)/a-25:0); PA(18:3(10,12,15)-OH(9)/i-12:0); PA(18:3(10,12,15)-OH(9)/i-13:0); PA(18:3(10,12,15)-OH(9)/i-14:0); PA(18:3(10,12,15)-OH(9)/i-15:0); PA(18:3(10,12,15)-OH(9)/i-16:0); PA(18:3(10,12,15)-OH(9)/i-17:0); PA(18:3(10,12,15)-OH(9)/i-18:0); PA(18:3(10,12,15)-OH(9)/i-19:0); PA(18:3(10,12,15)-OH(9)/i-20:0); PA(18:3(10,12,15)-OH(9)/i-21:0); PA(18:3(10,12,15)-OH(9)/i-22:0); PA(18:3(10,12,15)-OH(9)/i-24:0); PA(18:3(10,12,15)-OH(9)/P-16:0); PA(18:3(6Z,9Z,12Z)/14:0); PA(18:3(6Z,9Z,12Z)/14:1(9Z)); PA(18:3(6Z,9Z,12Z)/15:0); PA(18:3(6Z,9Z,12Z)/16:0); PA(18:3(6Z,9Z,12Z)/16:1(9Z)); PA(18:3(6Z,9Z,12Z)/18:0); PA(18:3(6Z,9Z,12Z)/18:1(11Z)); PA(18:3(6Z,9Z,12Z)/18:1(12Z)-2OH(9,10)); PA(18:3(6Z,9Z,12Z)/18:1(12Z)-O(9S,10R)); PA(18:3(6Z,9Z,12Z)/18:1(9Z)); PA(18:3(6Z,9Z,12Z)/18:1(9Z)-O(12,13)); PA(18:3(6Z,9Z,12Z)/18:2(10E,12Z)+=O(9)); PA(18:3(6Z,9Z,12Z)/18:2(9Z,11E)+=O(13)); PA(18:3(6Z,9Z,12Z)/18:2(9Z,12Z)); PA(18:3(6Z,9Z,12Z)/18:3(10,12,15)-OH(9)); PA(18:3(6Z,9Z,12Z)/18:3(6Z,9Z,12Z)); PA(18:3(6Z,9Z,12Z)/18:3(9Z,12Z,15Z)); PA(18:3(6Z,9Z,12Z)/18:4(6Z,9Z,12Z,15Z)); PA(18:3(6Z,9Z,12Z)/20:0); PA(18:3(6Z,9Z,12Z)/20:1(11Z)); PA(18:3(6Z,9Z,12Z)/20:2(11Z,14Z)); PA(18:3(6Z,9Z,12Z)/20:3(5Z,11Z,14Z)-O(8,9)); PA(18:3(6Z,9Z,12Z)/20:3(5Z,8Z,11Z)); PA(18:3(6Z,9Z,12Z)/20:3(5Z,8Z,11Z)-O(14R,15S)); PA(18:3(6Z,9Z,12Z)/20:3(5Z,8Z,14Z)-O(11S,12R)); PA(18:3(6Z,9Z,12Z)/20:3(6,8,11)-OH(5)); PA(18:3(6Z,9Z,12Z)/20:3(8Z,11Z,14Z)); PA(18:3(6Z,9Z,12Z)/20:3(8Z,11Z,14Z)-2OH(5,6)); PA(18:3(6Z,9Z,12Z)/20:3(8Z,11Z,14Z)-O(5,6)); PA(18:3(6Z,9Z,12Z)/20:4(5E,8Z,12Z,14Z)-OH(11R)); PA(18:3(6Z,9Z,12Z)/20:4(5Z,7E,11Z,14Z)-OH(9)); PA(18:3(6Z,9Z,12Z)/20:4(5Z,8Z,10E,14Z)-OH(12S)); PA(18:3(6Z,9Z,12Z)/20:4(5Z,8Z,11Z,13E)+=O(15)); PA(18:3(6Z,9Z,12Z)/20:4(5Z,8Z,11Z,13E)-OH(15S)); PA(18:3(6Z,9Z,12Z)/20:4(5Z,8Z,11Z,14Z)); PA(18:3(6Z,9Z,12Z)/20:4(5Z,8Z,11Z,14Z)-OH(16R)); PA(18:3(6Z,9Z,12Z)/20:4(5Z,8Z,11Z,14Z)-OH(17)); PA(18:3(6Z,9Z,12Z)/20:4(5Z,8Z,11Z,14Z)-OH(18R)); PA(18:3(6Z,9Z,12Z)/20:4(5Z,8Z,11Z,14Z)-OH(19S)); PA(18:3(6Z,9Z,12Z)/20:4(5Z,8Z,11Z,14Z)-OH(20)); PA(18:3(6Z,9Z,12Z)/20:4(6E,8Z,11Z,13E)-2OH(5S,15S)); PA(18:3(6Z,9Z,12Z)/20:4(6E,8Z,11Z,14Z)+=O(5))